Selenocompound metabolism in Rhodospirillum rubrum F11
Subsystem of Path2Models BMID000000142546, a genome-scale metabolic model of Rhodospirillum rubrum F11. It holds 9 reactions and 10 genes.
The model assigns no subsystems; reactions are grouped by the KEGG pathway of their KEGG reaction, so a group may be only a fragment of its pathway. Arrows are two-way because the pipeline did not curate directions.

1. Hydrogen selenide:NADP+ oxidoreductase (MNXR15372_i), EC 1.8.1.2, 1.8.1.9
   2 H(+) + 3 H2O + 3 NADP(+) + hydrogen selenide ⇌ 5 H(+) + selenous acid + 3 NADPH  (intracellular)
   Genes: F11_14855 or F11_17620

2. L-selenocysteine selenide-lyase (L-alanine-forming) (MNXR57189_i), EC 4.4.1.16
   H(+) + L-alanine zwitterion + an oxidized electron acceptor + hydrogen selenide ⇌ AH2 + L-selenocysteine zwitterion  (intracellular)
   Genes: F11_13200

3. ATP:selenate adenylyltransferase (MNXR55908_i), EC 2.7.7.4
   2 H(+) + selenic acid + ATP ⇌ 2 H(+) + diphosphate(3-) + adenosine 5'-phosphoselenate  (intracellular)
   Genes: F11_11770 or F11_11775

4. Selenomethionine:tRNAMet ligase (AMP-forming) (MNXR59708_i), EC 6.1.1.10
   diphosphate(3-) + AMP + Sem-tRNA(Met) ⇌ L-selenomethionine + ATP + tRNA(Met)  (intracellular)
   Genes: F11_08765

5. Selenomethionine methanethiol-lyase (deaminating) (MNXR59707_i), EC 4.4.1.1, 4.4.1.11
   NH4(+) + 2-oxobutanoate + methylselenol ⇌ L-selenomethionine + H2O  (intracellular)
   Genes: F11_00495

6. 5-methyltetrahydropteroyltri-L-glutamate:L-selenohomocysteine Se-methyltransferase (MNXR61122_i), EC 2.1.1.13, 2.1.1.14
   5 H(+) + L-selenomethionine + tetrahydropteroyltri-L-glutamate(4-) ⇌ 5 H(+) + selenohomocysteine + 5-methyltetrahydropteroyltri-L-glutamate(4-)  (intracellular)
   Genes: F11_07900 or F11_08845

7. Selenocystathionine L-homocysteine-lyase (deaminating) (MNXR15847_i), EC 4.4.1.8
   2 H(+) + NH4(+) + pyruvate + selenohomocysteine ⇌ 2 H(+) + L-selenocystathionine + H2O  (intracellular)
   Genes: F11_08320

8. Se-methyl-L-selenocysteine methaneselenol-lyase (deaminating; pyruvate-forming) (MNXR61123_i), EC 4.4.1.16
   H2O + Se-methyl-L-selenocysteine zwitterion ⇌ NH4(+) + pyruvate + methylselenol  (intracellular)
   Genes: F11_13200

9. methaneselenol:NADP+ oxidoreductase (MNXR61128_i), EC 1.8.1.9
   2 H2O + 2 NADP(+) + methylselenol ⇌ 2 H(+) + Methylselenic acid + 2 NADPH  (intracellular)
   Genes: F11_14855 or F11_17620

Genes: F11_14855, F11_17620, F11_00495, F11_08765, F11_13200, F11_11770, F11_11775, F11_08320, F11_07900, F11_08845